BiGGr 562_28398: Valine, leucine, and isoleucine metabolism
Organism: Escherichia coli (genome 562.28398)
16 reactions and 16 genes.
The model file names no subsystems; reactions are grouped by the subsystem or pathway that their identifiers have in BiGG, VMH, KEGG or MetaCyc, so a group may be only a fragment of its pathway.

1. 3-isopropylmalate dehydrogenase, EC 1.1.1.85
   (2R,3S)-3-isopropylmalate(2-) + NAD(1-) -> (2S)-2-isopropyl-3-oxosuccinate(2-) + hydron + NADH(2-)  (cytosol)
   Genes: DIFPJHKF_00071 or DIFPJHKF_01804

2. 2-Oxo-4-methyl-3-carboxypentanoate decarboxylation, EC 1.1.1.85
   (2S)-2-isopropyl-3-oxosuccinate(2-) + hydron -> 4-methyl-2-oxopentanoate + CO2  (cytosol)
   Genes: none (spontaneous)

3. leucine transaminase (irreversible), EC 2.6.1.42, 2.6.1.6, 2.6.1.67
   4-methyl-2-oxopentanoate + L-glutamate(1-) -> 2-oxoglutarate(2-) + L-leucine zwitterion  (cytosol)
   Genes: DIFPJHKF_03770 or DIFPJHKF_04056

4. isoleucine transaminase, EC 2.6.1.42
   2-oxoglutarate(2-) + L-isoleucine zwitterion <-> (S)-3-methyl-2-oxovalerate + L-glutamate(1-)  (cytosol)
   Genes: DIFPJHKF_03770

5. valine transaminase, EC 2.6.1.42, 2.6.1.6
   2-oxoglutarate(2-) + L-valine zwitterion <-> 3-methyl-2-oxobutanoate + L-glutamate(1-)  (cytosol)
   Genes: DIFPJHKF_03770

6. 2-isopropylmalate synthase, EC 2.3.3.13
   3-methyl-2-oxobutanoate + acetyl-CoA(4-) + H2O -> (2S)-2-isopropylmalate(2-) + coenzyme A(4-) + hydron  (cytosol)
   Genes: DIFPJHKF_00072

7. 2-isopropylmalate hydratase, EC 4.2.1.33
   2-isopropylmaleate(2-) + H2O <-> (2S)-2-isopropylmalate(2-)  (cytosol)
   Genes: DIFPJHKF_00069 and DIFPJHKF_00070

8. 2-aceto-2-hydroxybutanoate synthase, EC 2.2.1.6
   2-oxobutanoate + hydron + pyruvate -> (S)-2-acetyl-2-hydroxybutanoate + CO2  (cytosol)
   Genes: (DIFPJHKF_03672 and DIFPJHKF_03673) or (DIFPJHKF_00074 and DIFPJHKF_00075)

9. ketol-acid reductoisomerase (2-Acetolactate), EC 1.1.1.86
   (S)-2-acetyl-2-hydroxybutanoate + hydron + NADPH(4-) <-> (2R,3R)-2,3-dihydroxy-3-methylpentanoate + NADP(3-)  (cytosol)
   Genes: DIFPJHKF_03774

10. Dihydroxy-acid dehydratase (2,3-dihydroxy-3-methylpentanoate), EC 4.2.1.9
   (2R,3R)-2,3-dihydroxy-3-methylpentanoate -> (S)-3-methyl-2-oxovalerate + H2O  (cytosol)
   Genes: DIFPJHKF_03771

11. ketol-acid reductoisomerase (2,3-dihydroxy-3-methylbutanoate), EC 1.1.1.383, 1.1.1.86
   (R)-2,3-dihydroxy-3-methylbutanoate + NADP(3-) <-> (2S)-2-hydroxy-2-methyl-3-oxobutanoate + hydron + NADPH(4-)  (cytosol)
   Genes: DIFPJHKF_03774

12. acetolactate synthase, EC 2.2.1.6
   hydron + 2 pyruvate -> (2S)-2-hydroxy-2-methyl-3-oxobutanoate + CO2  (cytosol)
   Genes: (DIFPJHKF_00074 and DIFPJHKF_00075) or (DIFPJHKF_03672 and DIFPJHKF_03673)

13. Valine-pyruvate aminotransferase, EC 2.6.1.66
   3-methyl-2-oxobutanoate + L-alanine <-> pyruvate + L-valine zwitterion  (cytosol)
   Genes: DIFPJHKF_03571

14. dihydroxy-acid dehydratase (2,3-dihydroxy-3-methylbutanoate), EC 4.2.1.9
   (R)-2,3-dihydroxy-3-methylbutanoate -> 3-methyl-2-oxobutanoate + H2O  (cytosol)
   Genes: DIFPJHKF_03771

15. 3-isopropylmalate dehydratase, EC 4.2.1.33
   (2R,3S)-3-isopropylmalate(2-) <-> 2-isopropylmaleate(2-) + H2O  (cytosol)
   Genes: DIFPJHKF_00069 and DIFPJHKF_00070

16. L-threonine deaminase, EC 4.3.1.19
   L-threonine zwitterion -> 2-oxobutanoate + ammonium  (cytosol)
   Genes: DIFPJHKF_03772 or DIFPJHKF_03113

Genes: DIFPJHKF_03770, DIFPJHKF_00069, DIFPJHKF_00070, DIFPJHKF_03672, DIFPJHKF_03673, DIFPJHKF_00074, DIFPJHKF_00075, DIFPJHKF_03771, DIFPJHKF_04056, DIFPJHKF_00071, DIFPJHKF_01804, DIFPJHKF_03774, DIFPJHKF_00072, DIFPJHKF_03772, DIFPJHKF_03113, DIFPJHKF_03571